Furfural degradation - Bradyrhizobium sp. Ash2021
KEGG pathway braa00365
Organism: Bradyrhizobium sp. Ash2021 (Prokaryotes > Bacteria > Alphaproteobacteria > Bradyrhizobium)
The steps and any description are KEGG's general ones. This genome's genes are matched to them by orthology.
Only part of this genome's gene assignments is listed here.
Class: Metabolism > Xenobiotics biodegradation and metabolism

## Reactions
* Furfural => 2-Furoate. Furfural + H2O + Oxygen <=> 2-Furoate + Hydrogen peroxide (R10212). Catalysed by 5-(hydroxymethyl)furfural/furfural oxidase: NL528_37610.
* 5-Hydroxymethyl-2-furaldehyde => 2,5-Furandicarboxylate. 5-Hydroxymethyl-2-furaldehyde + 3 Oxygen + 2 H2O <=> 2,5-Furandicarboxylate + 3 Hydrogen peroxide (R10858, EC 1.1.3.47). Catalysed by 5-(hydroxymethyl)furfural/furfural oxidase: NL528_37610.
